AGORA2 Haemophilus influenzae F3047: Pyruvate metabolism
Organism: Haemophilus influenzae F3047
16 reactions and 17 genes.
Reactions are grouped by the subsystem they have in other AGORA2 strains.

- Acetate + ATP ⇌ Acetyl phosphate + ADP in the cytoplasm. acetate kinase (EC 2.7.2.1), encoded by HICON_RS08945.
- Acetyl-CoA + phosphate ⇌ Acetyl phosphate + CoA in the cytoplasm. phosphotransacetylase (EC 2.3.1.8), encoded by HICON_RS08950.
- CO2 + NADH + Succinyl-CoA → 2-Oxoglutarate + CoA + NAD+ in the cytoplasm. 2-Oxogluterate synthase (EC 1.2.4.2, 1.8.1.4, 2.3.1.61), encoded by HICON_RS06270 or HICON_RS06275.
- 2 Ferricytochrome c + L-lactate → 2 Ferrocytochrome C + 2 H+ + Pyruvate in the cytoplasm. L-Lactate dehydrogenase, irreversible, encoded by HICON_RS09975.
- D-lactate + NAD+ ⇌ H+ + NADH + Pyruvate in the cytoplasm. D-Lactate Dehydrogenase (EC 1.1.1.28), encoded by HICON_RS00395 or HICON_RS06330.
- CoA + Pyruvate → Acetyl-CoA + Formate in the cytoplasm. pyruvate formate lyase (EC 2.3.1.54), encoded by HICON_RS00105 or HICON_RS05485 or HICON_RS05490.
- Acetyl-CoA + Carboxybiotin-carboxyl-carrier protein → Holocarboxylase (biotin covalent bound to Lys residue of apoC) + Malonyl-CoA in the cytoplasm. Acetyl-CoA:carbon-dioxide ligase (ADP-forming) (EC 6.4.1.2), encoded by HICON_RS06555 and HICON_RS03955.
- L-lactate + Ubiquinone-8 → Pyruvate + Ubiquinol-8 in the cytoplasm. L-Lactate dehydrogenase (ubiquinone) (EC 1.1.2.3), encoded by HICON_RS09975.
- L-lactate + Menaquinone 8 → Menaquinol 8 + Pyruvate in the cytoplasm. L-Lactate dehydrogenase (menaquinone) (EC 1.1.2.3), encoded by HICON_RS09975.
- L-malate + NADP+ → CO2 + NADPH + Pyruvate in the cytoplasm. Malic Enzyme (NADP) (EC 1.1.1.40), encoded by HICON_RS06485.
- Dihydroxyacetone phosphate → methylglyoxal + phosphate in the cytoplasm. Methylglyoxal Synthase (EC 4.2.3.3), encoded by HICON_RS06420.
- Reduced glutathione + methylglyoxal → (R)-S-lactoylglutathionate(1-) in the cytoplasm. Lactoylglutathione Lyase (EC 4.4.1.5), encoded by HICON_RS04725.
- H2O + (R)-S-lactoylglutathionate(1-) → Reduced glutathione + H+ + D-lactate in the cytoplasm. Hydroxyacylglutathione Hydrolase (EC 3.1.2.6), encoded by HICON_RS06625.
- 2 Ferricytochrome c + D-lactate → 2 Ferrocytochrome C + 2 H+ + Pyruvate in the cytoplasm. D-Lactate dehydrogenase irreversible (EC 1.1.2.4, 1.1.2.5), encoded by HICON_RS06330 or HICON_RS00395.
- D-lactate + Ubiquinone-8 → Pyruvate + Ubiquinol-8 in the cytoplasm. D-lactate dehydrogenase (EC 1.1.2.4), encoded by HICON_RS06330 or HICON_RS00395.
- H+ + Oxaloacetate + phosphate ⇌ CO2 + H2O + Phosphoenolpyruvate in the cytoplasm. phosphoenolpyruvate carboxylase, reversible (EC 4.1.1.31), encoded by HICON_RS08820.